Pyrimidine metabolism in Acinetobacter baumannii strain 470.2931
Subsystem of iCN718 strain model 470.2931, a genome-scale metabolic model of Acinetobacter baumannii strain 470.2931. It holds 27 reactions and 15 genes.

reaction | equation | compartment | EC | gene rule | PMID
DTMPK: DTMP kinase | ATP C10H12N5O13P3 + DTMP C10H13N2O8P ⇌ ADP C10H12N5O10P2 + DTDP C10H13N2O11P2 | cytosol | 2.7.4.12, 2.7.4.13, 2.7.4.9 | ABAYE0933 | -
NDPK4: Nucleoside-diphosphate kinase (ATP:dTDP) | ATP C10H12N5O13P3 + DTDP C10H13N2O11P2 ⇌ ADP C10H12N5O10P2 + DTTP C10H13N2O14P3 | cytosol | 2.7.4.6 | ABAYE3267 | -
CYTK1: Cytidylate kinase (CMP) | ATP C10H12N5O13P3 + CMP C9H12N3O8P ⇌ ADP C10H12N5O10P2 + CDP C9H12N3O11P2 | cytosol | 2.7.4.14, 2.7.4.25 | ABAYE2062 | -
NDPK3: Nucleoside-diphosphate kinase (ATP:CDP) | ATP C10H12N5O13P3 + CDP C9H12N3O11P2 ⇌ ADP C10H12N5O10P2 + CTP C9H12N3O14P3 | cytosol | 2.7.4.6 | ABAYE3267 | -
DCTPD2: DCTP deaminase | CTP C9H12N3O14P3 + H2O + H+ → Ammonium + UTP C9H11N2O15P3 | cytosol | 3.5.4.13 | ABAYE3025 | -
CTPS2: CTP synthase (glutamine) | ATP C10H12N5O13P3 + L-Glutamine + H2O + UTP C9H11N2O15P3 → ADP C10H12N5O10P2 + CTP C9H12N3O14P3 + L-Glutamate + 2 H+ + Phosphate | cytosol | 6.3.4.2 | pyrG [ABAYE1667] | -
NTPP8: Nucleoside triphosphate pyrophosphorylase (utp) | H2O + UTP C9H11N2O15P3 → H+ + Diphosphate + UMP C9H11N2O9P | cytosol | 3.6.1.8, 3.6.1.9 | ABAYE3179 | -
UPPRT: Uracil phosphoribosyltransferase | 5-Phospho-alpha-D-ribose 1-diphosphate + Uracil ⇌ Diphosphate + UMP C9H11N2O9P | cytosol | 2.4.2.9 | ABAYE3047 | -
NTD2: 5'-nucleotidase (UMP) | H2O + UMP C9H11N2O9P → Phosphate + Uridine | cytosol | 3.1.3.5 | ABAYE1047 or ABAYE1886 | -
RNDR3: Ribonucleoside-diphosphate reductase (CDP) | CDP C9H12N3O11P2 + Reduced thioredoxin → DCDP C9H12N3O10P2 + H2O + Oxidized thioredoxin | cytosol | 1.17.4.1 | ABAYE3065 and ABAYE3067 | -
NDPK7: Nucleoside-diphosphate kinase (ATP:dCDP) | ATP C10H12N5O13P3 + DCDP C9H12N3O10P2 ⇌ ADP C10H12N5O10P2 + DCTP C9H12N3O13P3 | cytosol | 2.7.4.6 | ABAYE3267 | -
DCTPD: DCTP deaminase | DCTP C9H12N3O13P3 + H2O + H+ → DUTP C9H11N2O14P3 + Ammonium | cytosol | 3.5.4.13 | ABAYE3025 | -
NDPK6: Nucleoside-diphosphate kinase (ATP:dUDP) | ATP C10H12N5O13P3 + DUDP C9H11N2O11P2 ⇌ ADP C10H12N5O10P2 + DUTP C9H11N2O14P3 | cytosol | 2.7.4.6 | ABAYE3267 | -
DUTPDP: DUTP diphosphatase | DUTP C9H11N2O14P3 + H2O → DUMP C9H11N2O8P + H+ + Diphosphate | cytosol | 3.6.1.-, 3.6.1.23, 3.6.1.9 | ABAYE3179 or ABAYE2929 | -
URIDK2r: Uridylate kinase (dUMP) | ATP C10H12N5O13P3 + DUMP C9H11N2O8P ⇌ ADP C10H12N5O10P2 + DUDP C9H11N2O11P2 | cytosol | 2.7.4.13, 2.7.4.4, 2.7.4.9 | ABAYE0933 | -
CYTK2: Cytidylate kinase (dCMP) | ATP C10H12N5O13P3 + DCMP C9H12N3O7P ⇌ ADP C10H12N5O10P2 + DCDP C9H12N3O10P2 | cytosol | 2.7.4.13, 2.7.4.14, 2.7.4.25 | ABAYE2062 | -
TRDR: Thioredoxin reductase (NADPH) | H+ + NADPH + Oxidized thioredoxin → NADP+ + Reduced thioredoxin | cytosol | 1.6.4.5, 1.8.1.9 | ABAYE2940 or ABAYE3661 | -
RNDR4: Ribonucleoside-diphosphate reductase (UDP) | Reduced thioredoxin + UDP C9H11N2O12P2 → DUDP C9H11N2O11P2 + H2O + Oxidized thioredoxin | cytosol | 1.17.4.1 | ABAYE3065 and ABAYE3067 | -
DURIPP: Deoxyuridine phosphorylase | Deoxyuridine + Phosphate → 2-Deoxy-D-ribose 1-phosphate + Uracil | cytosol | 2.4.2.1, 2.4.2.2, 2.4.2.3 | - | -
PSUDS: Pseudouridylate synthase | 2 H+ + Alpha-D-Ribose 5-phosphate + Uracil ⇌ H2O + Pseudouridine 5 phosphate C9H11N2O9P | cytosol | - | ABAYE1445 | -
CSND: Cytosine deaminase | Cytosine + H2O + H+ ⇌ Ammonium + Uracil | cytosol | 3.5.4.1 | - | -
NTD4: 5'-nucleotidase (CMP) | CMP C9H12N3O8P + H2O → Cytidine + Phosphate | cytosol | 3.1.3.5, 3.1.3.91 | ABAYE1047 or ABAYE1886 | -
CYTD: Cytidine deaminase | Cytidine + H2O + H+ → Ammonium + Uridine | cytosol | 3.5.4.5 | - | -
NTD3: 5'-nucleotidase (dCMP) | DCMP C9H12N3O7P + H2O → Deoxycytidine + Phosphate | cytosol | 3.1.3.5, 3.1.3.89 | ABAYE1047 or ABAYE1886 | -
NTD5: 5'-nucleotidase (dTMP) | DTMP C10H13N2O8P + H2O → Phosphate + Thymidine C10H14N2O5 | cytosol | 3.1.3.35, 3.1.3.5, 3.1.3.89 | ABAYE1047 or ABAYE1886 | -
TMDPP: Thymidine phosphorylase | Phosphate + Thymidine C10H14N2O5 → 2-Deoxy-D-ribose 1-phosphate + Thymine C5H6N2O2 | cytosol | 2.4.2.2, 2.4.2.4 | - | -
MCSNAH: 5-Methylcytosine aminohydrolase | 5-Methylcytosine + H2O + H+ → Ammonium + Thymine C5H6N2O2 | cytosol | 3.5.4.1 | - | -

Genes: pyrG, ABAYE3267, ABAYE3065, ABAYE3067, ABAYE0933, ABAYE2062, ABAYE2940, ABAYE3661, ABAYE3047, ABAYE1445, ABAYE1047, ABAYE1886, ABAYE3025, ABAYE3179, ABAYE2929